iZM4_478 (cnapy-org/CNApy-projects): Histidine metabolism
Organism: Zymomonas mobilis subsp. mobilis ZM4 = ATCC 31821
11 reactions and 13 genes.
The model file names no subsystems; reactions are grouped by the subsystem or pathway that their identifiers have in BiGG, VMH, KEGG or MetaCyc, so a group may be only a fragment of its pathway.

reaction | equation | compartment | EC | gene rule | PMID
NFORGLUAH: N-formyl-L-glutamate amidohydrolase | N-Formyl-L-glutamate + H2O -> Formate + L-Glutamate + 2 H+ | cytoplasm | 3.5.1.68 | ZMO1181 or ZMO1395 | -
HSTPT: histidinol-phosphate transaminase | L-Glutamate + 3-(Imidazol-4-yl)-2-oxopropyl phosphate -> 2-Oxoglutarate + L-Histidinol phosphate | cytoplasm | 2.6.1.9 | ZMO0421 | -
HISTP: histidinol-phosphatase | H2O + L-Histidinol phosphate -> L-Histidinol + Phosphate | cytoplasm | 3.1.3.15 | ZMO1518 | -
HISTD: histidinol dehydrogenase | H2O + L-Histidinol + 2 NAD+ -> 3 H+ + L-Histidine + 2 NADH | cytoplasm | 1.1.1.23 | ZMO1551 | -
PRPPS: phosphoribosylpyrophosphate synthetase | ATP + alpha-D-Ribose 5-phosphate <-> AMP + H+ + 5-Phospho-alpha-D-ribose 1-diphosphate | cytoplasm | 2.7.6.1 | ZMO1519 | -
ATPPRT: ATP phosphoribosyltransferase | ATP + 5-Phospho-alpha-D-ribose 1-diphosphate -> Diphosphate + 1-(5-Phosphoribosyl)-ATP | cytoplasm | 2.4.2.17 | ZMO1550 | -
PRATPP: phosphoribosyl-ATP pyrophosphatase | H2O + 1-(5-Phosphoribosyl)-ATP -> H+ + Diphosphate + 1-(5-Phosphoribosyl)-AMP | cytoplasm | 3.6.1.31 | ZMO1499 | -
PRAMPC: phosphoribosyl-AMP cyclohydrolase | H2O + 1-(5-Phosphoribosyl)-AMP -> 1-(5-Phosphoribosyl)-5-[(5-phosphoribosylamino)methylideneamino]imidazole-4-carboxamide | cytoplasm | 3.5.4.19 | ZMO1178 | -
PRMICI: 1-(5-phosphoribosyl)-5-[(5-phosphoribosylamino)methylideneamino)imidazole-4-carboxamide isomerase | 1-(5-Phosphoribosyl)-5-[(5-phosphoribosylamino)methylideneamino]imidazole-4-carboxamide <-> 5-[(5-phospho-1-deoxyribulos-1-ylamino)methylideneamino]-1-(5-phosphoribosyl)imidazole-4-carboxamide | cytoplasm | 5.3.1.16 | ZMO1501 | -
IG3PS: Imidazole-glycerol-3-phosphate synthase | L-Glutamine + 5-[(5-phospho-1-deoxyribulos-1-ylamino)methylideneamino]-1-(5-phosphoribosyl)imidazole-4-carboxamide -> 5-Amino-1-(5-Phospho-D-ribosyl)imidazole-4-carboxamide + D-erythro-1-(Imidazol-4-yl)glycerol 3-phosphate + L-Glutamate + H+ | cytoplasm | 2.4.2.-, 4.1.3.-, 4.3.2. | ZMO1500 and ZMO1502 | -
IGPDH: imidazoleglycerol-phosphate dehydratase | D-erythro-1-(Imidazol-4-yl)glycerol 3-phosphate -> H2O + 3-(Imidazol-4-yl)-2-oxopropyl phosphate | cytoplasm | 4.2.1.19 | ZMO1503 | -

Genes: ZMO1550, ZMO1551, ZMO1518, ZMO0421, ZMO1500, ZMO1502, ZMO1503, ZMO1181, ZMO1395, ZMO1178, ZMO1499, ZMO1501, ZMO1519